One subsystem of Lactobacillus plantarum strain Nizo3893 (Tjmoutinho/Lactobacillus), a genome-scale metabolic model of Lactiplantibacillus plantarum: 16 reactions and 3 genes.
The model file names no subsystems; reactions are grouped by the subsystem or pathway that their identifiers have in BiGG, VMH, KEGG or MetaCyc, so a group may be only a fragment of its pathway.

- ATP + L-Glutamate + tRNA-Glu → PPi + AMP + H+ + L-Glutamyl-tRNA-Glu in the cytosol. L-Glutamate:tRNA(Glu) ligase (AMP-forming) (EC 6.1.1.17, 6.1.1.24), encoded by 1590_._224_._peg_._1150.
- 2 H+ + Cobalt-precorrin 8 ⇌ Cobyrinate in the cytosol. precorrin-8X methylmutase (EC 5.4.1.2, 5.4.99.60), encoded by 1590_._224_._peg_._2906.
- 3 H+ + Precorrin 8 ⇌ Hydrogenobyrinate in the cytosol. Precorrin 8X 11,12-methylmutase (EC 5.4.1.2, 5.4.99.61), encoded by 1590_._224_._peg_._2906.
- Protoporphyrin + Fe2+ ⇌ Heme + 2 H+ in the cytosol. protoheme ferro-lyase (protoporphyrin-forming) (EC 4.99.1.1), encoded by 1590_._224_._peg_._956.
- ATP + H+ + Cobinamide → Triphosphate + Adenosyl cobinamide in the cytosol. ATP:cobinamide Cobeta-adenosyltransferase (EC 2.5.1.17), no gene assigned.
- ATP + Adenosyl cobinamide → ADP + H+ + Adenosyl cobinamide phosphate in the cytosol. Adenosyl cobinamide kinase (EC 2.7.1.156), no gene assigned.
- GTP + Adenosyl cobinamide phosphate → PPi + H+ + Adenosylcobinamide-GDP in the cytosol. Adenosyl cobinamide phosphate guanyltransferase (EC 2.7.7.62), no gene assigned.
- alpha-Ribazole + Adenosylcobinamide-GDP → H+ + GMP + Calomide in the cytosol. Adenosylcobalamin 5'-phosphate synthase (EC 2.7.8.26), no gene assigned.
- Nicotinate ribonucleotide + Dimethylbenzimidazole → H+ + Niacin + alpha-Ribazole 5'-phosphate in the cytosol. Nicotinate-nucleotide:dimethylbenzimidazole phospho-D-ribosyltransferase (EC 2.4.2.21), no gene assigned.
- H2O + alpha-Ribazole 5'-phosphate → Phosphate + alpha-Ribazole in the cytosol. alpha-ribazole 5-phosphate phosphatase (EC 3.1.3.73), no gene assigned.
- 6 H2O + 2 Protoporphyrin → 3 O2 + 2 ProtoporphyrinogenIX in the cytosol. Protoporphyrinogen-IX:oxygen oxidoreductase (EC 1.3.3.4), no gene assigned.
- 2 H2O + 2 CO2 + ProtoporphyrinogenIX → O2 + 2 H+ + CoproporphyrinogenIII in the cytosol. Coproporphyrinogen:oxygen oxidoreductase(decarboxylating) (EC 1.3.3.3), no gene assigned.
- 4 CO2 + CoproporphyrinogenIII → 4 H+ + UroporphyrinogenIII in the cytosol. Uroporphyrinogen-III carboxy-lyase (EC 4.1.1.37), no gene assigned.
- 2 S-Adenosyl-L-methionine + UroporphyrinogenIII → 2 S-Adenosyl-homocysteine + H+ + Precorrin 2 in the cytosol. S-Adenosyl-L-methionine:uroporphyrin-III C-methyltransferase (EC 2.1.1.107), no gene assigned.
- NAD + Precorrin 2 → NADH + 2 H+ + Sirohydrochlorin in the cytosol. S-Adenosyl-L-methionine:uroporphyrin-III C-methyltransferase (EC 1.3.1.76), no gene assigned.
- Sirohydrochlorin + Fe2+ → 2 H+ + Siroheme in the cytosol. S-Adenosyl-L-methionine:uroporphyrin-III C-methyltransferase (EC 4.99.1.4), no gene assigned.

Subsystem: Porphyrin and chlorophyll metabolism